soybeangeorge (diCenzo-Lab/011_2023_Soybean_FBA): Reactions with no subsystem (part 2 of 3)
Organism: an organism or community that the file does not name
484 reactions and 1056 genes.

reaction | equation | compartment | EC | gene rule | PMID
RXN-14994 | NAD c + UDP-N-acetyl-β-L-pneumosamine => H+ + NADH + UDP-2-acetamido-2,6-dideoxy-β-L-arabino-hexul-4-ose | cytosol | - | GN7V-65668 | -
ent-kaurenoic acid oxidase | 2 H+ + 3 NADPH + 3 oxygen + ent-kaur-16-en-19-oate => 3 NADP+ + 4 H2O + gibberellin A12 | cytosol | - | GN7V-42094 or GN7V-44203 | -
Phosphoenolpyruvate phosphohydrolase | H2O + phosphoenolpyruvate => pyruvate + phosphate | cytosol | - | GN7V-49321 or GN7V-43544 or GN7V-42958 or GN7V-42150 or GN7V-46716 or GN7V-58640 | -
Protein Polymerisation c | 2 H2O + 2 GTP => 2 H+ + 2 phosphate + 2 GDP + Protein-polymerisation-cost c | cytosol | - | - | -
ent-kaurene oxidase | 2 H+ + 3 NADPH + 3 oxygen + ent-kaurene => 3 NADP+ + 4 H2O + ent-kaur-16-en-19-oate | cytosol | - | GN7V-64965 or GN7V-60029 or GN7V-61375 | -
Protein Processing c | 0.306 H2O + 0.306 ATP => 0.306 H+ + 0.306 phosphate + 0.306 ADP + Protein-processing-cost c | cytosol | - | - | -
RXN-13191 | 2 H+ + 3 NADPH + 3 oxygen + magnesium-protoporphyrin IX 13-monomethyl ester => 3 NADP+ + 5 H2O + 2,4-divinyl protochlorophyllide a | cytosol | - | GN7V-65070 or GN7V-67011 or GN7V-47932 or GN7V-64080 | -
Protein Translocation c | 1.445 H2O + 1.445 ATP => 1.445 H+ + 1.445 phosphate + 1.445 ADP + Protein-tranlocation-cost c | cytosol | - | - | -
RXN-13193 | 2 H+ + 2 NADH + 2 oxygen + zeaxanthin => 2 NAD c + 2 H2O + violaxanthin | cytosol | - | GN7V-65084 or GN7V-65254 or GN7V-64166 or GN7V-55112 or GN7V-52835 or GN7V-40637 or GN7V-42136 or GN7V-52084 or GN7V-52462 or GN7V-55376 or GN7V-55781 or GN7V-59812 or GN7V-62904 | -
RXN-2962 | NAD c + S-hydroxymethylglutathione => H+ + NADH + S-formylglutathione | cytosol | - | GN7V-44274 or GN7V-49268 or GN7V-53904 or GN7V-59631 | -
RXN-13397 | 2 H+ + 2 NADPH + 2 oxygen + (-)-vetispiradiene => 2 NADP+ + 3 H2O + solavetivone | cytosol | - | GN7V-50916 or GN7V-57284 or GN7V-58041 or GN7V-60245 or GN7V-51836 or GN7V-63708 or GN7V-52476 or GN7V-47294 or GN7V-45415 or GN7V-61179 or GN7V-45241 or GN7V-45151 or GN7V-57112 or GN7V-59282 or GN7V-51840 or GN7V-44841 or GN7V-62758 or GN7V-56132 or GN7V-44716 or GN7V-50215 or GN7V-56054 or GN7V-49389 or GN7V-61341 or GN7V-52004 or GN7V-43073 or GN7V-48167 or GN7V-42165 or GN7V-47864 or GN7V-47967 or GN7V-53480 or GN7V-46981 or GN7V-52571 or GN7V-46773 or GN7V-40560 or GN7V-54548 | -
Nicotinamidase | H2O + nicotinamide => H+ + ammonia + nicotinate | cytosol | - | GN7V-44839 or GN7V-47135 or GN7V-53414 or GN7V-65098 or GN7V-66101 or GN7V-66524 or GN7V-43113 or GN7V-44951 | -
RXN-13398 | 3 H+ + 2 NADPH + 2 oxygen + chlorophyllide a => 2 NADP+ + 3 H2O + chlorophyllide b | cytosol | - | GN7V-45673 or GN7V-48871 or GN7V-51149 or GN7V-59185 or GN7V-61387 | -
RNA Processing c | 0.4 H2O + 0.4 ATP => 0.4 H+ + 0.4 phosphate + 0.4 ADP + RNA-processing-cost c | cytosol | - | - | -
lupeol 28-oxidase | 3 H+ + 3 NADPH + 3 oxygen + lupeol => 3 NADP+ + 4 H2O + betulinate | cytosol | - | GN7V-49388 or GN7V-47245 or GN7V-47142 or GN7V-65190 | -
RXN-10464 | oxygen + H2O + norspermine => hydrogen peroxide + 3-aminopropanal + norspermidine | cytosol | - | GN7V-59659 or GN7V-46016 or GN7V-62231 or GN7V-58466 | -
RXN-6382 | NAD c + H2O + 3-aminopropanal => 2 H+ + NADH + β-alanine | cytosol | - | - | -
R_RXN-14754_c | H+ + NADPH + oxygen + (S)-sakuranetin => NADP+ + H2O + carthamidin-7-methyl ether | cytosol | - | GN7V-58429 or GN7V-58024 or GN7V-57770 or GN7V-45294 or GN7V-63290 or GN7V-60247 or GN7V-50235 or GN7V-61936 or GN7V-62032 or GN7V-49993 or GN7V-49092 or GN7V-49024 or GN7V-55615 or GN7V-59655 or GN7V-47297 or GN7V-47270 or GN7V-40619 or GN7V-64569 | -
RXN-10688 | H2O + 2 malonyl-CoA + hexanoyl-CoA => 2 CO2 + 3 CoA + OH- + triketide pyrone | cytosol | - | GN7V-46926 or GN7V-50941 or GN7V-57017 | -
FAAH | H2O + oleamide => oleate + ammonium | cytosol | - | GN7V-47473 or GN7V-41861 or GN7V-45138 or GN7V-57727 or GN7V-63874 or GN7V-46099 | -
RXN-10769 | H2O + 4-methylumbelliferyl glucoside => β-D-glucose + 4-methylumbelliferone | cytosol | - | GN7V-57342 or GN7V-64101 or GN7V-67093 | -
RXN-10772 | H2O + β-gentiobiose => 2 β-D-glucose | cytosol | - | GN7V-57342 or GN7V-64101 or GN7V-67093 | -
P1,P5-bis(5'-adenosyl)pentaphosphate nucleotidohydrolase (AMP-forming) | H2O + 5',5'''-diadenosine pentaphosphate => H+ + AMP + adenosine tetraphosphate | cytosol | - | GN7V-63688 or GN7V-50747 or GN7V-55978 or GN7V-62753 or GN7V-56721 or GN7V-55146 or GN7V-40751 or GN7V-64535 or GN7V-66955 | -
RXN-15029 | H+ + NADPH + oxygen + aurachin C => NADP+ + H2O + aurachin C epoxide | cytosol | - | GN7V-51284 or GN7V-46480 or GN7V-64983 or GN7V-66849 | -
RXN-10783 | H2O + esculin => β-D-glucose + esculetin | cytosol | - | GN7V-57342 or GN7V-64101 or GN7V-67093 | -
acyl carrier protein synthase, mitochondrial | CoA + H2O => 2 H+ + adenosine 3',5'-bisphosphate + 4'-phosphopantetheine | cytosol | - | GN7V-64801 or GN7V-66864 or GN7V-66881 or GN7V-66905 | -
RXN-15029 | H+ + NADH + oxygen + aurachin C => NAD c + H2O + aurachin C epoxide | cytosol | - | GN7V-51284 or GN7V-46480 or GN7V-64983 or GN7V-66849 | -
RXN66-313 | NAD c + 4α-carboxy-4β-methyl-5α-cholesta-8,24-dien-3β-ol => NADH + CO2 + 3-dehydro-4-methylzymosterol | cytosol | - | GN7V-64044 or GN7V-45254 or GN7V-62903 or GN7V-61944 or GN7V-50809 or GN7V-52808 or GN7V-45468 | -
TSA-REDUCT-RXN | NAD c + GLYCERATE c => H+ + NADH + tartronate semialdehyde | cytosol | - | GN7V-46672 or GN7V-55171 or GN7V-56970 | -
R_RXN-15325_c | 2 H+ + 2 NADPH + 2 oxygen + miltiradiene => 2 NADP+ + 3 H2O + ferruginol | cytosol | - | GN7V-42857 | -
RXN-10953 | H2O + 1D-myo-inositol 5-monophosphate => phosphate + myo-inositol | cytosol | - | - | -
RXN-10949 | H2O + 1D-myo-inositol 6-monophosphate => phosphate + myo-inositol | cytosol | - | - | -
P1,P6-bis(5'-adenosyl)hexaphosphate nucleotidohydrolase (AMP-forming) | H2O + 5',5'''-diadenosine hexaphosphate => H+ + AMP + adenosine pentaphosphate | cytosol | - | GN7V-63688 or GN7V-50747 or GN7V-55978 or GN7V-62753 or GN7V-56721 or GN7V-55146 or GN7V-40751 or GN7V-64535 or GN7V-66955 | -
AA oxidase | 4 H+ + oxygen + 4 L-ascorbate => 2 H2O + 4 monodehydroascorbate radical | cytosol | - | GN7V-57447 or GN7V-64865 or GN7V-65132 or GN7V-65763 or GN7V-67081 or GN7V-41165 or GN7V-43327 or GN7V-44413 or GN7V-44943 or GN7V-46078 or GN7V-46284 or GN7V-46719 or GN7V-46888 or GN7V-47961 or GN7V-48323 or GN7V-50015 or GN7V-50126 or GN7V-50339 or GN7V-50827 or GN7V-51494 or GN7V-54886 or GN7V-56941 or GN7V-57451 or GN7V-58255 or GN7V-58366 or GN7V-58802 or GN7V-59112 or GN7V-59662 or GN7V-60330 or GN7V-61726 or GN7V-62304 | -
ACE-2 | H2O + angiotensin II => PHE c + angiotensin-(1-7) | cytosol | - | GN7V-64540 or GN7V-64603 or GN7V-64711 or GN7V-64755 or GN7V-64860 or GN7V-64989 or GN7V-65103 or GN7V-65408 or GN7V-65692 or GN7V-66051 or GN7V-66128 or GN7V-66390 or GN7V-66666 or GN7V-67201 or GN7V-67296 | -
3-deoxy-D-manno-octulosonate hydrolase | H2O + (KDO)2-lipid A => 3-deoxy-D-manno-octulosonate + KDO-lipid A | cytosol | - | GN7V-64743 or GN7V-65712 or GN7V-66013 | -
RXN-12087 | H2O + vinylacetate => FORMATE c + allyl alcohol | cytosol | - | GN7V-66374 | -
RXN-12430 | H2O + 1-palmitoyl-2-linoleoyl-phosphatidylcholine => H+ + palmitate + 1-18:2-lysophosphatidylcholine | cytosol | - | GN7V-58188 or GN7V-50189 or GN7V-49433 or GN7V-53240 | -
FattyAcid biomass | ATP + palmitate => H+ + diphosphate + AMP | cytosol | - | - | -
rxn02735 | H+ + NADPH + UDP-4-dehydro-6-deoxy-D-glucose => NADP+ + UDP-L-rhamnose | cytosol | - | GN7V-50085 or GN7V-49040 or GN7V-63844 | -
RXN-6841 c | H+ + sn-glycerol 3-phosphate + FAD => dihydroxyacetone phosphate + FADH2 | cytosol | - | GN7V-48990 or GN7V-63767 or GN7V-53382 | -
RXN-7622 | H+ + NADPH + 4-hydroxyphenylpyruvate => NADP+ + (R)-3-(4-hydroxyphenyl)lactate | cytosol | - | GN7V-42787 or GN7V-43311 | -
RXN-7622 | H+ + NADH + 4-hydroxyphenylpyruvate => NAD c + (R)-3-(4-hydroxyphenyl)lactate | cytosol | - | GN7V-42787 or GN7V-43311 | -
RXN-7876 | H+ + NADPH + oxygen + sitosterol => NADP+ + H2O + (22α)-hydroxy-sitosterol | cytosol | - | GN7V-44370 or GN7V-53160 or GN7V-60982 or GN7V-61720 or GN7V-61889 | -
L-asparaginyl-tRNAasn hydrolase | H2O + L-asparaginyl-tRNAasn => 2 H+ + ASN c + ASN-tRNAs c | cytosol | - | - | -
RXN-7877 | H+ + NADPH + oxygen + isofucosterol => NADP+ + H2O + (22α)-hydroxy-isofucosterol | cytosol | - | GN7V-44370 or GN7V-53160 or GN7V-60982 or GN7V-61720 or GN7V-61889 | -
RXN-12686 | H2O + pheophytin b => H+ + pheophorbide b + phytol | cytosol | - | GN7V-64693 or GN7V-65795 or GN7V-66029 or GN7V-66064 or GN7V-66285 or GN7V-66602 or GN7V-66694 or GN7V-66759 or GN7V-66948 | -
RXN-7878 | H+ + NADPH + oxygen + cholestanol => NADP+ + H2O + (22α)-hydroxy-cholestanol | cytosol | - | GN7V-44370 or GN7V-53160 or GN7V-60982 or GN7V-61720 or GN7V-61889 | -
peroxyureidoacrylate/ureidoacrylate amidohydrolase | H2O + (Z)-2-methylureidoacrylate peracid => H+ + carbamate + (Z)-2-methyl-peroxyaminoacrylate | cytosol | - | GN7V-65165 or GN7V-65495 | -
RXN-7968 | H+ + NADPH + 3-dehydroshikimate => NADP+ + shikimate | cytosol | - | - | -
RXN-7968 | H+ + NADH + 3-dehydroshikimate => NAD c + shikimate | cytosol | - | - | -
zeaxanthin epoxidase | H+ + NADPH + oxygen + zeaxanthin => NADP+ + H2O + antheraxanthin | cytosol | - | GN7V-65084 or GN7V-65254 or GN7V-40637 or GN7V-42136 or GN7V-52084 or GN7V-52462 or GN7V-52835 or GN7V-55112 or GN7V-55376 or GN7V-55781 or GN7V-59812 or GN7V-62904 or GN7V-64166 | -
antheraxanthin epoxidase | H+ + NADPH + oxygen + antheraxanthin => NADP+ + H2O + violaxanthin | cytosol | - | GN7V-65084 or GN7V-65254 or GN7V-40637 or GN7V-42136 or GN7V-52084 or GN7V-52462 or GN7V-52835 or GN7V-55112 or GN7V-55376 or GN7V-55781 or GN7V-59812 or GN7V-62904 or GN7V-64166 | -
3-Hydroxy-2-methylpropanoyl-CoA hydrolase | H2O + 3-hydroxy-isobutanoyl-CoA => H+ + CoA + 3-hydroxy-isobutyrate | cytosol | - | GN7V-64460 or GN7V-58104 or GN7V-61313 or GN7V-56036 or GN7V-61172 or GN7V-42927 or GN7V-60892 or GN7V-41486 or GN7V-46899 | -
zeaxanthin epoxidase | H+ + NADH + oxygen + zeaxanthin => NAD c + H2O + antheraxanthin | cytosol | - | GN7V-65084 or GN7V-65254 or GN7V-40637 or GN7V-42136 or GN7V-52084 or GN7V-52462 or GN7V-52835 or GN7V-55112 or GN7V-55376 or GN7V-55781 or GN7V-59812 or GN7V-62904 or GN7V-64166 | -
antheraxanthin epoxidase | H+ + NADH + oxygen + antheraxanthin => NAD c + H2O + violaxanthin | cytosol | - | GN7V-65084 or GN7V-65254 or GN7V-40637 or GN7V-42136 or GN7V-52084 or GN7V-52462 or GN7V-52835 or GN7V-55112 or GN7V-55376 or GN7V-55781 or GN7V-59812 or GN7V-62904 or GN7V-64166 | -
pheophorbide-a hydrolase | H2O + pheophorbide a => methanol + C-132-carboxypyropheophorbide a | cytosol | - | - | -
R08976 | C-132-carboxypyropheophorbide a => CO2 + pyropheophorbide a | cytosol | - | GN7V-54651 or GN7V-45875 | -
anthraniloyl-CoA:methanol O-anthraniloyltransferase | methanol + anthraniloyl-CoA => CoA + O-methyl anthranilate | cytosol | - | GN7V-59101 | -
Glycerophosphodiester phosphodiesterase (Glycerophosphoglycerol) | H2O + glycerophosphoglycerol => H+ + sn-glycerol 3-phosphate + GLYCEROL c | cytosol | - | - | -
Glycerol-3P biomass | sn-glycerol 3-phosphate + 3 ATP => 3 H+ + phosphate + 3 diphosphate + 3 AMP | cytosol | - | - | -
R_RXN-8315_c | H+ + SO3 c <=> bisulfite | cytosol | - | - | -
RXN-9565 | H+ + NADPH + (2E)-2-butylidene-4-hydroxy-5-methyl-3(2H)-furanone => NADP+ + 2-butyl-4-hydroxy-5-methyl-3(2H)-furanone | cytosol | - | GN7V-47354 or GN7V-50974 or GN7V-53474 or GN7V-56002 or GN7V-60475 | -
RXN-9567 | H+ + NADPH + (2E)-4-hydroxy-5-methyl-2-propylidene-3(2H)-furanone => NADP+ + 4-hydroxy-5-methyl-2-propyl-3(2H)-furanone | cytosol | - | GN7V-47354 or GN7V-50974 or GN7V-53474 or GN7V-56002 or GN7V-60475 | -
RXN-9703 | H+ + NADPH + oxygen + LINOLEIC ACID c => NADP+ + H2O + (+)-vernolate | cytosol | - | GN7V-49512 or GN7V-52104 or GN7V-57888 or GN7V-51489 or GN7V-42123 or GN7V-63356 or GN7V-42317 or GN7V-60429 or GN7V-48384 or GN7V-54045 or GN7V-46753 or GN7V-40738 or GN7V-66970 | -
β-L-arabinofuranosidase | H2O + β-L-arabinofuranosyl-(1→2)-β-L-arabinofuranose => 2 β-L-arabinofuranose | cytosol | - | GN7V-65352 or GN7V-66920 | -
R_RXN-14195_c | 2 H2O + DATP c => 2 H+ + 2 phosphate + dAMP | cytosol | - | - | -
RXN-9703 | H+ + NADH + oxygen + LINOLEIC ACID c => NAD c + H2O + (+)-vernolate | cytosol | - | GN7V-49512 or GN7V-52104 or GN7V-57888 or GN7V-51489 or GN7V-42123 or GN7V-63356 or GN7V-42317 or GN7V-60429 or GN7V-48384 or GN7V-54045 or GN7V-46753 or GN7V-40738 or GN7V-66970 | -
R_RXN-14198_c | 2 H2O + DCTP c => 2 H+ + 2 phosphate + dCMP | cytosol | - | - | -
RXN-9944 | 2 H+ + 2 a reduced ferredoxin + an oxidized thioredoxin => 2 an oxidized ferredoxin + a reduced thioredoxin | cytosol | - | GN7V-66867 or GN7V-67232 or GN7V-52955 or GN7V-60871 | -
RXN0-267 c | hydrogen peroxide + a reduced thioredoxin => 2 H2O + an oxidized thioredoxin | cytosol | - | - | -
R_RXN-14199_c | 2 H2O + dUTP => 2 H+ + 2 phosphate + DUMP c | cytosol | - | - | -
RXN0-5330 | H+ + NADH + an ubiquinone => NAD c + an ubiquinol | cytosol | - | GN7V-58428 or GN7V-45650 or GN7V-63423 or GN7V-44520 or GN7V-62194 or GN7V-62049 or GN7V-43963 or GN7V-43845 or GN7V-55833 or GN7V-61933 or GN7V-42805 or GN7V-41653 or GN7V-47605 or GN7V-53288 or GN7V-64914 or GN7V-64985 or GN7V-65231 or GN7V-65255 or GN7V-65277 or GN7V-65322 or GN7V-65435 or GN7V-65471 or GN7V-66053 or GN7V-66880 | -
RXN0-5330 | H+ + NADPH + an ubiquinone => NADP+ + an ubiquinol | cytosol | - | GN7V-58428 or GN7V-45650 or GN7V-63423 or GN7V-44520 or GN7V-62194 or GN7V-62049 or GN7V-43963 or GN7V-43845 or GN7V-55833 or GN7V-61933 or GN7V-42805 or GN7V-41653 or GN7V-47605 or GN7V-53288 or GN7V-64914 or GN7V-64985 or GN7V-65231 or GN7V-65255 or GN7V-65277 or GN7V-65322 or GN7V-65435 or GN7V-65471 or GN7V-66053 or GN7V-66880 | -
thiamin triphosphate synthase | H+ + phosphate + THIAMINE-PYROPHOSPHATE c => H2O + thiamin triphosphate | cytosol | - | GN7V-65344 | -
R_RXN-14200_c | 2 H2O + TTP c => 2 H+ + 2 phosphate + TMP c | cytosol | - | - | -
CrtZ | 2 H+ + 2 NADH + 2 oxygen + all-trans-β-carotene => 2 NAD c + 2 H2O + zeaxanthin | cytosol | - | GN7V-52245 or GN7V-51829 or GN7V-42433 or GN7V-57934 or GN7V-64587 | -
GTP diphosphohydrolase | 2 H2O + GTP => 2 H+ + 2 phosphate + GMP | cytosol | - | - | -
R_RXNQT-4386_c | H+ + CTP c + dipalmitoyl phosphatidate => diphosphate + CDP-1,2-dipalmitoylglycerol | cytosol | - | GN7V-64996 or GN7V-65023 | -
R_RXNQT-4393_c | sn-glycerol 3-phosphate + CDP-1,2-dipalmitoylglycerol => H+ + CMP + 1,2-dipalmitoyl-phosphatidylglycerol-phosphate | cytosol | - | GN7V-43540 or GN7V-51325 | -
R_RXNQT-4387_c | H+ + CTP c + 1-18:1-2-18:1-phosphatidate => diphosphate + CDP-1-18:1(9Z)-2-18:1(9Z)-glycerol | cytosol | - | GN7V-64996 or GN7V-65023 | -
Sucrose tx | Pumped-PROTON c <=> H+ + sucrose | cytosol | - | - | -
R_RXN-14208_c | 2 H2O + DGTP c => 2 H+ + 2 phosphate + dGMP | cytosol | - | - | -
nucleoside-triphosphatase (dATP) | H2O + DATP c => H+ + phosphate + dADP | cytosol | - | - | -
ADPase | H2O + dADP => H+ + phosphate + dAMP | cytosol | - | - | -
nucleoside-triphosphatase (dCTP) | H2O + DCTP c => H+ + phosphate + dCDP | cytosol | - | - | -
nucleoside-triphosphatase (dGTP) | H2O + DGTP c => H+ + phosphate + dGDP | cytosol | - | - | -
nucleoside-diphosphatase (dGDP) | H2O + dGDP => H+ + phosphate + dGMP | cytosol | - | - | -
ADPase | H2O + dUDP => H+ + phosphate + DUMP c | cytosol | - | - | -
R_RXN-14455_c | H2O + ATP => H+ + phosphate + ADP | cytosol | - | GN7V-64328 or GN7V-63763 or GN7V-59912 or GN7V-41546 or GN7V-57903 or GN7V-59410 or GN7V-43329 or GN7V-44929 or GN7V-43906 or GN7V-57721 or GN7V-48088 | -
phospho-L-threonine phosphatase (periplasmic) | H2O + L-threonine 3-O-phosphate => phosphate + THR c | cytosol | - | GN7V-64113 or GN7V-53619 | -
R_RXN-14704_c | H2O + N7-methylguanosine 5'-phosphate => phosphate + N7-methylguanosine | cytosol | - | GN7V-52353 | -
ecdysone-phosphate phosphatase | H2O + ecdysone 22-phosphate => phosphate + ecdysone | cytosol | - | GN7V-66427 | -
R_RXN-14912_c | H2O + 1-18:1-2-16:0-monogalactosyldiacylglycerol => H+ + oleate + sn-1-lyso-2-16:0-monogalactosyldiacylglycerol | cytosol | - | GN7V-65342 or GN7V-65399 or GN7V-65601 or GN7V-66021 or GN7V-66032 or GN7V-66466 or GN7V-66696 | -
aryl-aldehyde:oxygen oxidoreductase | oxygen + H2O + benzaldehyde => H+ + hydrogen peroxide + benzoate | cytosol | - | GN7V-61118 or GN7V-60025 or GN7V-53701 | -
RXN-10886 | L-glutamate + ATP + benzoate => H+ + diphosphate + AMP + N-benzoyl-L-glutamate | cytosol | - | GN7V-66503 or GN7V-57762 | -
RXN-8090 | oxygen + H2O + 1-naphthaldehyde => H+ + hydrogen peroxide + 1-naphthoate | cytosol | - | GN7V-61118 or GN7V-60025 or GN7V-53701 | -
RXN-8091 | oxygen + H2O + protocatechualdehyde => H+ + hydrogen peroxide + protocatechuate | cytosol | - | - | -
RXN-8092 | oxygen + H2O + ACETALD c => H+ + hydrogen peroxide + ACET c | cytosol | - | - | -
RXN-8094 | oxygen + H2O + heptanal => H+ + hydrogen peroxide + heptanoate | cytosol | - | - | -
ADPRibase-Mn | H2O + CDP-choline => 2 H+ + phosphocholine + CMP | cytosol | - | GN7V-43267 or GN7V-51997 or GN7V-57560 or GN7V-58090 or GN7V-60814 or GN7V-44671 or GN7V-44283 or GN7V-48534 or GN7V-56133 or GN7V-55516 or GN7V-42929 or GN7V-42526 or GN7V-42049 or GN7V-41469 or GN7V-65185 or GN7V-46601 or GN7V-46975 or GN7V-54403 or GN7V-60608 | -
myristoyl-CoA hydrolase | H2O + myristoyl-CoA => H+ + CoA + myristate | cytosol | - | - | -
decanoyl-CoA hydrolase | H2O + decanoyl-CoA => H+ + CoA + decanoate | cytosol | - | - | -
glutathione export via ABC system (cytoplasm to periplasm) | H2O + ATP => H+ + phosphate + ADP | cytosol | - | GN7V-65145 or GN7V-65933 or GN7V-66469 or GN7V-66678 or GN7V-67082 | -
Nucleoside triphosphate pyrophosphorylase (datp) | H2O + DATP c => H+ + diphosphate + dAMP | cytosol | - | - | -
L-cysteine export via ABC system (cytoplasm to periplasm) | H2O + ATP => H+ + phosphate + ADP | cytosol | - | GN7V-65145 or GN7V-65933 or GN7V-66469 or GN7V-66678 or GN7V-67082 | -
RXN0-5001 c | H2O + XYLAN c => a D-xylopyranose | cytosol | - | GN7V-50077 or GN7V-49676 or GN7V-47116 | -
R_RXN-14503_c | aldehydo-D-xylose <=> a D-xylopyranose | cytosol | - | - | -
Nucleoside triphosphate pyrophosphorylase (dttp) | H2O + TTP c => H+ + diphosphate + TMP c | cytosol | - | - | -
RXN0-5185 | H2O + D-gluconate 6-phosphate => phosphate + D-gluconate | cytosol | - | GN7V-49321 or GN7V-43544 or GN7V-42958 or GN7V-42150 or GN7V-46716 or GN7V-58640 | -
rxn12188 | H2O + β-D-fructofuranose 1-phosphate => phosphate + β-D-fructofuranose | cytosol | - | GN7V-65526 or GN7V-66495 or GN7V-67124 or GN7V-67212 | -
Zinc (Zn+2) ABC transporter | H2O + ATP => H+ + phosphate + ADP | cytosol | - | GN7V-57359 or GN7V-41128 or GN7V-62576 | -
R_RXN0-7079_c | H2O + m7GTP => H+ + diphosphate + N7-methylguanosine 5'-phosphate | cytosol | - | GN7V-65055 or GN7V-65953 | -
RXNQT-3 c | H2O + GLUTACONATE c => R-2-HYDROXYGLUTARATE c | cytosol | - | - | -
R_RXNQT-4143_c | H2O + GLUTATHIONE c => L-glutamate + L-cysteinyl-glycine | cytosol | - | GN7V-52966 or GN7V-44731 or GN7V-54697 or GN7V-59635 or GN7V-46518 | -
RXN-10884 | L-glutamate + ATP + P-AMINO-BENZOATE c => H+ + diphosphate + AMP + p-aminobenzoyl glutamate | cytosol | - | GN7V-66503 or GN7V-57762 | -
RXN-10885 | L-glutamate + ATP + vanillate => H+ + diphosphate + AMP + N-vanillate-L-glutamate | cytosol | - | GN7V-66503 or GN7V-57762 | -
RXN-10887 | L-glutamate + 4-Hydroxybenzoate + ATP => H+ + diphosphate + AMP + N-(4-hydroxybenzoyl)-L-glutamate | cytosol | - | GN7V-66503 or GN7V-57762 | -
RXNQT-4306 c | H2O + GLUTATHIONE c => GLY c + L-GAMMA-GLUTAMYLCYSTEINE c | cytosol | - | - | -
RXN-10429 | indole-3-acetate + ATP + GLY c => H+ + diphosphate + AMP + indole-3-acetyl-glycine | cytosol | - | GN7V-48221 or GN7V-60575 or GN7V-41233 or GN7V-45715 or GN7V-57180 or GN7V-44607 or GN7V-64086 or GN7V-54942 or GN7V-45895 or GN7V-47327 or GN7V-52665 or GN7V-52818 or GN7V-56245 or GN7V-57130 or GN7V-60248 or GN7V-60912 | -
RXNQT-4305 c | L-GAMMA-GLUTAMYLCYSTEINE c => L-cysteine + 5-OXOPROLINE c | cytosol | - | - | -
R_RXNQT-4395_c | H2O + dipalmitoyl phosphatidate => phosphate + 1,2-dipalmitoylglycerol | cytosol | - | GN7V-61388 or GN7V-58093 or GN7V-49812 or GN7V-41217 | -
S-Adenosyl-L-homocysteine aminohydrolase | H2O + S-adenosyl-L-homocysteine => ammonium + S-Inosyl-L-homocysteine | cytosol | - | GN7V-46210 | -
Triphosphate phosphohydrolase | H2O + PPPi => phosphate + diphosphate | cytosol | - | GN7V-64672 or GN7V-65364 or GN7V-65498 or GN7V-67288 | -
R_Verbascose-Degradation_c | H2O + verbascose => stachyose + α-D-galactose | cytosol | - | - | -
R_RXN-13735_c | sn-glycerol 3-phosphate + hexadecanedioyl-CoA => CoA + sn-2-C16:0-DCA-LPA | cytosol | - | GN7V-63957 or GN7V-53366 | -
R_RXN-13736_c | sn-glycerol 3-phosphate + docosanoyl-CoA => CoA + 2-docosanoyl-glycerol 3-phosphate | cytosol | - | GN7V-63957 or GN7V-53366 | -
R_RXN-13803_c | sn-glycerol 3-phosphate + ω-hydroxy-C22:0-CoA => CoA + 2-ω-hydroxy-C22:0-LPA | cytosol | - | GN7V-63957 or GN7V-53366 | -
R_RXN-13805_c | sn-glycerol 3-phosphate + hexadecanedioyl-CoA => CoA + 1-C16:0-α,ω-dicarboxyl-2-lysophosphatidate | cytosol | - | GN7V-63957 or GN7V-53366 | -
R_RXNQT-4383_c | sn-glycerol 3-phosphate + stearoyl-CoA => CoA + 1-octadecanoyl-sn-glycerol 3-phosphate | cytosol | - | GN7V-57188 or GN7V-61703 or GN7V-60919 or GN7V-58437 or GN7V-56162 or GN7V-48977 or GN7V-46968 or GN7V-60861 or GN7V-64377 or GN7V-63012 or GN7V-55633 or GN7V-41279 | -
R_RXNQT-4385_c | sn-glycerol 3-phosphate + oleoyl-CoA => CoA + 1-oleyl-2-lyso-phosphatidate | cytosol | - | GN7V-57188 or GN7V-61703 or GN7V-60919 or GN7V-58437 or GN7V-56162 or GN7V-48977 or GN7V-46968 or GN7V-60861 or GN7V-64377 or GN7V-63012 or GN7V-55633 or GN7V-41279 | -
TAG biomass | sn-glycerol 3-phosphate + 3 ATP + 3 palmitate => 3 H+ + phosphate + 3 diphosphate + 3 AMP | cytosol | - | - | -
AMP biomass | ATP + RNA-processing-cost c => diphosphate | cytosol | - | - | -
CMP biomass | CTP c + RNA-processing-cost c => diphosphate | cytosol | - | - | -
GMP biomass | GTP + RNA-processing-cost c => diphosphate | cytosol | - | - | -
UMP biomass | UTP c + RNA-processing-cost c => diphosphate | cytosol | - | - | -
pALA biomass | L-alanyl-tRNAala + Protein-polymerisation-cost c + Protein-processing-cost c + Protein-tranlocation-cost c => ALA-tRNAs c | cytosol | - | - | -
pARG biomass | L-arginyl-tRNAarg + Protein-polymerisation-cost c + Protein-processing-cost c + Protein-tranlocation-cost c => tRNAarg | cytosol | - | - | -
pASN biomass | L-asparaginyl-tRNAasn + Protein-polymerisation-cost c + Protein-processing-cost c + Protein-tranlocation-cost c => ASN-tRNAs c | cytosol | - | - | -
pASP biomass | L-aspartyl-tRNAasp + Protein-polymerisation-cost c + Protein-processing-cost c + Protein-tranlocation-cost c => ASP-tRNAs c | cytosol | - | - | -
pCYS biomass | L-cysteinyl-tRNAcys + Protein-polymerisation-cost c + Protein-processing-cost c + Protein-tranlocation-cost c => CYS-tRNAs c | cytosol | - | - | -
pGLN biomass | L-glutaminyl-tRNAgln + Protein-polymerisation-cost c + Protein-processing-cost c + Protein-tranlocation-cost c => GLN-tRNAs c | cytosol | - | - | -
pGLU biomass | L-glutamyl-tRNAGlu + Protein-polymerisation-cost c + Protein-processing-cost c + Protein-tranlocation-cost c => GLT-tRNAs c | cytosol | - | - | -
pGLY biomass | glycyl-tRNAgly + Protein-polymerisation-cost c + Protein-processing-cost c + Protein-tranlocation-cost c => GLY-tRNAs c | cytosol | - | - | -
pHIS biomass | L-histidyl-tRNAhis + Protein-polymerisation-cost c + Protein-processing-cost c + Protein-tranlocation-cost c => HIS-tRNAs c | cytosol | - | - | -
pILE biomass | L-isoleucyl-tRNAile + Protein-polymerisation-cost c + Protein-processing-cost c + Protein-tranlocation-cost c => ILE-tRNAs c | cytosol | - | - | -
pLEU biomass | L-leucyl-tRNAleu + Protein-polymerisation-cost c + Protein-processing-cost c + Protein-tranlocation-cost c => LEU-tRNAs c | cytosol | - | - | -
pLYS biomass | L-lysyl-tRNAlys + Protein-polymerisation-cost c + Protein-processing-cost c + Protein-tranlocation-cost c => LYS-tRNAs c | cytosol | - | - | -
pMET biomass | L-methionyl-tRNAmet + Protein-polymerisation-cost c + Protein-processing-cost c + Protein-tranlocation-cost c => MET-tRNAs c | cytosol | - | - | -
pPHE biomass | L-phenylalanyl-tRNAphe + Protein-polymerisation-cost c + Protein-processing-cost c + Protein-tranlocation-cost c => PHE-tRNAs c | cytosol | - | - | -
pPRO biomass | L-prolyl-tRNApro + Protein-polymerisation-cost c + Protein-processing-cost c + Protein-tranlocation-cost c => PRO-tRNAs c | cytosol | - | - | -
RXN-10434 | indole-3-acetate + ATP + L-proline => H+ + diphosphate + AMP + indole-3-acetyl-proline | cytosol | - | GN7V-60575 | -
(2R) naringenin 3-dioxygenase | oxygen + 2-oxoglutarate + (2R)-naringenin => CO2 + succinate + (-)-dihydrokaempferol | cytosol | - | GN7V-40976 | -
RXN-6542 | oxygen + 2-oxoglutarate + gibberellin A13 => CO2 + succinate + gibberellin A43 | cytosol | - | GN7V-65073 | -
RXN-6543 | oxygen + 2-oxoglutarate + gibberellin A25 => CO2 + succinate + gibberellin A46 | cytosol | - | GN7V-65073 | -
RXN-6546 | oxygen + 2-oxoglutarate + gibberellin A17 => CO2 + succinate + gibberellin A28 | cytosol | - | GN7V-65073 | -
RXN-6547 | oxygen + 2-oxoglutarate + gibberellin A28 => CO2 + succinate + (2βOH)-gibberellin28 | cytosol | - | GN7V-65073 | -
RXN0-984 | oxygen + 2-oxoglutarate + N1-methyladenine => CO2 + succinate + formaldehyde + adenine | cytosol | - | GN7V-64756 or GN7V-64857 or GN7V-65121 | -
RXN-9559 | formaldehyde + norfuraneol => H2O + 4-hydroxy-5-methyl-2-methylene-3(2H)-furanone | cytosol | - | - | -
RXN0-985 | oxygen + 2-oxoglutarate + N3-methylcytosine => H+ + CO2 + succinate + formaldehyde + cytosine | cytosol | - | GN7V-64756 or GN7V-64857 or GN7V-65121 | -
RXN0-986 | oxygen + 2-oxoglutarate + 1-ethyladenine => CO2 + succinate + ACETALD c + adenine | cytosol | - | GN7V-64756 or GN7V-64857 or GN7V-65121 | -
Thymine,2-oxoglutarate:oxygen oxidoreductase (7-hydroxylating) | oxygen + 2-oxoglutarate + thymine => CO2 + succinate + 5-hydroxymethyluracil | cytosol | - | GN7V-52810 or GN7V-62046 | -
1.14.13.87-RXN | NADH + oxygen + (2S)-liquiritigenin => NAD c + H2O + licodione | cytosol | - | - | -
S-adenosyl-L-methionine:(E)-prop-1-ene-1,2,3-tricarboxylate | S-adenosyl-L-methionine + trans-aconitate => S-adenosyl-L-homocysteine + (E)-2-(methoxycarbonylmethyl)butenedioate | cytosol | - | GN7V-65770 | -
Feruloyl-CoA:quinate O-(hydroxycinnamoyl)transferase | feruloyl-CoA + L-quinate => CoA + O-feruloylquinate | cytosol | - | GN7V-58092 or GN7V-65366 or GN7V-65445 or GN7V-59236 | -
UDPglucose:trans-4-hydroxycinnamate 4-O-beta-D-glucosyltransferase | UDP-α-D-glucose + 4-coumarate => H+ + UDP + 4-O-β-D-glucosyl-4-hydroxycinnamate | cytosol | - | GN7V-42717 or GN7V-55129 or GN7V-46804 or GN7V-42579 or GN7V-53610 or GN7V-41356 or GN7V-58566 | -
UDP-glucose:hydroquinone-O-b-D-glucosyltransferase | UDP-α-D-glucose + benzene-1,4-diol => H+ + UDP + hydroquinone-O-β-D-glucopyranoside | cytosol | - | GN7V-43305 or GN7V-43422 or GN7V-45698 or GN7V-46631 or GN7V-46825 or GN7V-47207 or GN7V-49148 or GN7V-50022 or GN7V-50191 or GN7V-50910 or GN7V-51303 or GN7V-51613 or GN7V-52372 or GN7V-53773 or GN7V-54266 or GN7V-54551 or GN7V-56032 or GN7V-57958 or GN7V-60042 or GN7V-60413 or GN7V-62684 or GN7V-63997 or GN7V-64470 | -
Farnesyltransferase | 2 (2E,6E)-farnesyl diphosphate => presqualene diphosphate + diphosphate | cytosol | - | GN7V-42480 or GN7V-57575 | -
3-hydroxyacyl-CoA epimerase | (S)-3-hydroxybutanoyl-CoA => (R)-3-hydroxybutanoyl-CoA | cytosol | - | GN7V-51052 or GN7V-53868 or GN7V-60682 or GN7V-64303 or GN7V-45343 or GN7V-43795 or GN7V-41949 or GN7V-56647 | -
Acetyl-CoA:kanamycin-B N6'-acetyltransferase | acetyl-CoA + kanamycin B => H+ + CoA + N6'-acetylkanamycin-B | cytosol | - | GN7V-65179 or GN7V-67017 or GN7V-67127 | -
Acyl-CoA-oxidase x | propanoyl-CoA + oxygen => acryloyl-CoA + hydrogen peroxide | peroxisome | - | - | -